One subsystem of 1121364.3 (emmamglass/ProbioticsAndWomensHealth), a genome-scale metabolic model of Corynebacterium massiliense DSM 45435: 7 reactions and 9 genes.
The model file names no subsystems; reactions are grouped by the subsystem or pathway that their identifiers have in BiGG, VMH, KEGG or MetaCyc, so a group may be only a fragment of its pathway.
Identifiers like ccj:UL81_02310 are KEGG genes, often of other species, which seem to stand in for this genome's matching genes.

1. Isocitrate Dehydrogenase (Nadp+), EC 1.1.1.42
   NADP + Isocitrate → NADPH + CO2 + 2-Oxoglutarate  (cytosol)
   Genes: ccj:UL81_02310

2. (5-Glutamyl)-peptide:amino-acid 5-glutamyltransferase, EC 2.3.2.2
   R-S-Glutathione + H2O ⇌ R-S-Cysteinylglycine + L-Glutamate  (cytosol)
   Genes: cuv:CUREI_03570 or hpaz:K756_11830

3. Gamma-Glutamylcysteine Synthetase, EC 6.3.2.2
   ATP + L-Glutamate + L-Cysteine → gamma-Glutamylcysteine + ADP + Phosphate + H+  (cytosol)
   Genes: req:REQ_04660 or cee:CENDO_10120

4. Glutathione Gamma-Glutamylaminopeptidase, EC 2.3.2.2, 3.4.19.13
   H2O + GSH ⇌ L-Glutamate + Cys-Gly  (cytosol)
   Genes: cuv:CUREI_03570 or hpaz:K756_11830

5. L-cysteinylglycine dipeptidase, EC 3.4.11.1, 3.4.11.2, 3.4.11.23
   Cys-Gly + H2O ⇌ Glycine + L-Cysteine  (cytosol)
   Genes: cfc:CFLV_09765 or spib:G8759_11630 or cmin:NCTC10288_00014 or ccj:UL81_08000

6. Cytosol Aminopeptidase, EC 3.4.11.1, 3.4.11.2, 3.4.11.23
   R-S-Cysteinylglycine + H2O ⇌ R-S-Alanine + Glycine  (cytosol)
   Genes: cfc:CFLV_09765 or spib:G8759_11630 or cmin:NCTC10288_00014 or ccj:UL81_08000

7. Glutathione:L-Amino-Acid 5-Glutamyltransferase, EC 2.3.2.2
   L-Amino acid + GSH ⇌ (5-L-Glutamyl)-L-amino acid + Cys-Gly  (cytosol)
   Genes: cuv:CUREI_03570 or hpaz:K756_11830

Genes: req:REQ_04660, cee:CENDO_10120, cfc:CFLV_09765, spib:G8759_11630, cmin:NCTC10288_00014, ccj:UL81_08000, ccj:UL81_02310, cuv:CUREI_03570, hpaz:K756_11830

Subsystem: Glutathione metabolism